iCTH665 (maranasgroup/iCTH669): Exchange and demand reactions
Organism: an organism or community that the file does not name
79 reactions.

Boundary reactions, cytosol, leaves the system: biomass pseudometabolite.
Boundary reactions, extracellular space, leaves the system: S Adenosyl 4 methylthio 2 oxobutanoate c; D Methionine e; Adenine_e; Cytidine_e; Uridine_e; Putrescine_e; Guanosine_e; Thymidine_e; Spermidine_e; adenosylcobalamine aka vitain b12 aka coenzyme b12 aka Cobamamide; Ribose_e; CO2_e; Urea_e; H2S_e; L Alanine e; L Arginine e; L Asparagine e; L Aspartate e; L Cysteine e; L Glutamate e; L Glutamine e; Glycine_e; L Histidine e; L Isoleucine e; L Leucine e; L Lysine e; L Methionine e; L Phenylalanine e; L Proline e; L Serine e; L Threonine e; L Tryptophan e; L Tyrosine e; L Valine e; Acetate_e; Formate_e; L Lactate e; H2_e; Pyruvate_e; Succinate_e; L Malate e; S S 2 3 Butanediol e; BDOH_e; 5 Oxoproline e; Isobutyl alcohol e; Fumarate_e; Xylitol_e; Ethanol_e; 1-propanol; 2 methyl 1 butanol e; Glucose equivalents; L Fucose c; D Glucose c; Sorbitol_c; D Fructose c; Citrate_c; Thiamin_e; R-pantothenate; Niacin_e; Riboflavin_e.
Boundary reactions, extracellular space, enters the system: CELB_e.
Boundary reactions, extracellular space, both ways: H plus e; NH3_e; H2O_e; Ca2 plus e; Mg_e; K plus e; Sulfate_e; Phosphate_e; iron ion (3+ charge); Na plus e.
Boundary reactions, extracellular space, closed by default: Glucose 1 phosphate e; Cellotriose_e; Cellotetraose_e; Cellopentaose_e; Cellohexaose_e.
Boundary reactions, cytosol, closed by default: H2O_c; H2O_c.